Cardiolipin Biosynthesis CL(i-12:0/i-19:0/i-16:0/a-17:0) (SMP0053507, PW054415)

Organism: Homo sapiens
Category: Metabolite Pathway / Disease

Summary:
Cardiolipin (CL) is an important component of the inner mitochondrial membrane where it constitutes about 20% of the total lipid composition. It is essential for the optimal function of numerous enzymes that are involved in mitochondrial energy metabolism. (Wikipedia) Cardiolipin biosynthesis occurs mainly in the mitochondria, but there also exists an alternative synthesis route for CDP-diacylglycerol that takes place in the endoplasmic reticulum. This second route may supplement this pathway. All membrane-localized enzymes are coloured dark green in the image. First, dihydroxyacetone phosphate (or glycerone phosphate) from glycolysis is used by the cytosolic enzyme glycerol-3-phosphate dehydrogenase [NAD(+)] to synthesize sn-glycerol 3-phosphate. Second, the mitochondrial outer membrane enzyme glycerol-3-phosphate acyltransferase esterifies an acyl-group to the sn-1 position of sn-glycerol 3-phosphate to form 1-acyl-sn-glycerol 3-phosphate (lysophosphatidic acid or LPA). Third, the enzyme 1-acyl-sn-glycerol-3-phosphate acyltransferase converts LPA into phosphatidic acid (PA or 1,2-diacyl-sn-glycerol 3-phosphate) by esterifying an acyl-group to the sn-2 position of the glycerol backbone. PA is then transferred to the inner mitochondrial membrane to continue cardiolipin synthesis. Fourth, magnesium-dependent phosphatidate cytidylyltransferase catalyzes the conversion of PA into CDP-diacylglycerol. Fifth, CDP-diacylglycerol--glycerol-3-phosphate 3-phosphatidyltransferase synthesizes phosphatidylglycerophosphate (PGP). Sixth, phosphatidylglycerophosphatase and protein-tyrosine phosphatase dephosphorylates PGP to form phosphatidylglycerol (PG). Last, cardiolipin synthase catalyzes the synthesis of cardiolipin by transferring a phosphatidyl group from a second CDP-diacylglycerol to PG. It requires a divalent metal cation cofactor. Newly synthesized cardiolipins undergo remodeling, a process carried out by the enzyme tafazzin. A mutated tafazzin gene disrupts this post-synthetic remodeling and causes Barth syndrome (BTHS), an X-linked human disease (PMID: 16973164). BTHS patients seem to lack acyl specificity and consequently, many potential cardiolipin species can exist (PMID: 16226238).

Steps:
1. NADH + Dihydroxyacetone phosphate + Hydrogen Ion => NAD + Glycerol 3-phosphate; catalyst: Glycerol-3-phosphate dehydrogenase [NAD(+)], cytoplasmic (GPD1)
2. Isododecanoyl-CoA + Glycerol 3-phosphate => Coenzyme A + LPA(i-12:0/0:0); catalyst: Glycerol-3-phosphate acyltransferase 1, mitochondrial (GPAM)
3. LPA(i-12:0/0:0) + Isononadecanoyl-CoA => Coenzyme A + PA(i-12:0/i-19:0); catalyst: 1-acyl-sn-glycerol-3-phosphate acyltransferase epsilon (AGPAT5)
4. Cytidine triphosphate + PA(i-12:0/i-19:0) => CDP-DG(i-12:0/i-19:0) + Pyrophosphate; catalyst: Phosphatidate cytidylyltransferase 2 (CDS2); EC 2.7.7.41
5. CDP-DG(i-12:0/i-19:0) + Glycerol 3-phosphate => Cytidine monophosphate + PGP(i-12:0/i-19:0); catalyst: CDP-diacylglycerol--glycerol-3-phosphate 3-phosphatidyltransferase, mitochondrial (PGS1); EC 2.7.8.5
6. Water + PGP(i-12:0/i-19:0) => PG(i-12:0/i-19:0) + Phosphate; catalyst: Phosphatidylglycerophosphatase and protein-tyrosine phosphatase 1 (PTPMT1)
7. PG(i-12:0/i-19:0) + CDP-DG(i-16:0/a-17:0) => Cytidine monophosphate + CL(i-12:0/i-19:0/i-16:0/a-17:0); catalyst: Cardiolipin synthase (CRLS1)

Linked pathways:
Glycolysis via Dihydroxyacetone phosphate

Proteins:
Phosphatidate cytidylyltransferase 2 (CDS2, O95674); Cardiolipin synthase (CRLS1, Q9UJA2); CDP-diacylglycerol--glycerol-3-phosphate 3-phosphatidyltransferase, mitochondrial (PGS1, Q32NB8); Glycerol-3-phosphate acyltransferase 1, mitochondrial (GPAM, Q9HCL2); Glycerol-3-phosphate dehydrogenase [NAD(+)], cytoplasmic (GPD1, P21695); Phosphatidylglycerophosphatase and protein-tyrosine phosphatase 1 (PTPMT1, Q8WUK0); 1-acyl-sn-glycerol-3-phosphate acyltransferase epsilon (AGPAT5, Q9NUQ2)

Metabolites:
CDP-DG(i-12:0/i-19:0); CDP-DG(i-16:0/a-17:0); CL(i-12:0/i-19:0/i-16:0/a-17:0); Coenzyme A; Cytidine monophosphate; Cytidine triphosphate; Dihydroxyacetone phosphate; Glycerol 3-phosphate; Hydrogen Ion; Isododecanoyl-CoA; Isononadecanoyl-CoA; LPA(i-12:0/0:0); NAD; NADH; PA(i-12:0/i-19:0); PG(i-12:0/i-19:0); PGP(i-12:0/i-19:0); Phosphate; Pyrophosphate; Water

References:
PMID 16678169, PMID 21173190, PMID 22409430, PMID 18238778, PMID 16460752, PMID 24549054, PMID 7772607, PMID 14702039, PMID 17974005